Cardiolipin Biosynthesis CL(12:0/13:0/17:0/i-22:0) (SMP0189576)

Organism: Homo sapiens
Category: Metabolite Pathway / Metabolic

Summary:
Cardiolipin (CL) is an important component of the inner mitochondrial membrane where it constitutes about 20% of the total lipid composition. It is essential for the optimal function of numerous enzymes that are involved in mitochondrial energy metabolism (Wikipedia). Cardiolipin biosynthesis occurs mainly in the mitochondria, but there also exists an alternative synthesis route for CDP-diacylglycerol that takes place in the endoplasmic reticulum. This second route may supplement this pathway. All membrane-localized enzymes are coloured dark green in the image. First, dihydroxyacetone phosphate (or glycerone phosphate) from glycolysis is used by the cytosolic enzyme glycerol-3-phosphate dehydrogenase [NAD(+)] to synthesize sn-glycerol 3-phosphate. Second, the mitochondrial outer membrane enzyme glycerol-3-phosphate acyltransferase esterifies an acyl-group to the sn-1 position of sn-glycerol 3-phosphate to form 1-acyl-sn-glycerol 3-phosphate (lysophosphatidic acid or LPA). Third, the enzyme 1-acyl-sn-glycerol-3-phosphate acyltransferase converts LPA into phosphatidic acid (PA or 1,2-diacyl-sn-glycerol 3-phosphate) by esterifying an acyl-group to the sn-2 position of the glycerol backbone. PA is then transferred to the inner mitochondrial membrane to continue cardiolipin synthesis. Fourth, magnesium-dependent phosphatidate cytidylyltransferase catalyzes the conversion of PA into CDP-diacylglycerol. Fifth, CDP-diacylglycerol--glycerol-3-phosphate 3-phosphatidyltransferase synthesizes phosphatidylglycerophosphate (PGP). Sixth, phosphatidylglycerophosphatase and protein-tyrosine phosphatase dephosphorylates PGP to form phosphatidylglycerol (PG). Last, cardiolipin synthase catalyzes the synthesis of cardiolipin by transferring a phosphatidyl group from a second CDP-diacylglycerol to PG. It requires a divalent metal cation cofactor.

References:
PMID 16678169, PMID 21173190, PMID 22409430, PMID 18238778, PMID 16460752, PMID 24549054, PMID 7772607, PMID 14702039, PMID 17974005